tetrapyrrole biosynthesis II (from glycine) in Stanieria cyanosphaera
Subsystem of Stanieria-Cyanosphaera (paromita98/RECONSTRUCTION-OF-GENOME-SCALE-METABOLIC-MODEL), a genome-scale metabolic model of Stanieria cyanosphaera. It holds 3 reactions and 3 genes.

1. 5-aminolevulinate hydro-lyase (adding 5-aminolevulinate and cyclizing; porphobilinogen-forming), EC 4.2.1.24
   2 5-Aminolevulinate => 2 H2O + H+ + Porphobilinogen  (cytosol)
   Genes: NC_019748_1_4328193_4327279

2. porphobilinogen:(4-[2-carboxyethyl]-3-[carboxymethyl]pyrrol-2-yl)methyltransferase (hydrolysing), EC 2.5.1.61, 4.3.1.8
   H2O + 4 Porphobilinogen => 4 NH3 + Hydroxymethylbilane  (cytosol)
   Genes: NC_019748_1_1478960_1478046

3. Hydroxymethylbilane hydro-lyase(cyclizing), EC 4.2.1.75
   Hydroxymethylbilane <=> H2O + UroporphyrinogenIII  (cytosol)
   Genes: NC_019748_1_2786764_2785991